SRR9220044.asm1 (Gibbons-Lab/2021_microbiome_course_data): genome-scale metabolic model of an organism or community that the file does not name
File SRR9220044.asm1.xml.gz in the GitHub repository Gibbons-Lab/2021_microbiome_course_data.
Description: This model was built with CarveMe version 1.5.1

The model has 2374 reactions, 1421 metabolites and 744 genes. Metabolites by compartment: cytosol 927, extracellular space 269, periplasm 225.
The model file names no subsystems; reactions are grouped by the subsystem or pathway that their identifiers have in BiGG, VMH, KEGG or MetaCyc, so a group may be only a fragment of its pathway.

Subsystems (reactions, genes):
- Exchange and demand reactions: 267, 0
- Transport: 208, 200
- Transport, Inner Membrane: 204, 128
- Alternate Carbon Metabolism: 112, 96
- Cofactor and Prosthetic Group Biosynthesis: 103, 77
- Nucleotide Salvage Pathway: 96, 49
- Glycerophospholipid metabolism: 95, 17
- Transport, Outer Membrane Porin: 77, 2
- Transport, extracellular: 53, 55
- Inorganic Ion Transport and Metabolism: 53, 61
- Amino Acid Metabolism: 51, 21
- Nucleotide Metabolism: 50, 21
- Reactions with no subsystem: 46, 32
- Cell Envelope Biosynthesis: 40, 26
- Arginine and proline metabolism: 33, 21
- Purine and Pyrimidine Biosynthesis: 29, 33
- Murein Recycling: 28, 13
- Glycolysis / Gluconeogenesis: 26, 41
- Methionine Metabolism: 25, 19
- Transport, Outer Membrane: 24, 0
- PHAs Metabolism: 24, 1
- Tyrosine, Tryptophan, and Phenylalanine Metabolism: 24, 28
- Pyruvate metabolism: 22, 28
- Cofactor and Prosthetic Group Metabolism: 20, 23
- Valine, leucine, and isoleucine metabolism: 19, 9
- Butanoate metabolism: 18, 12
- Carbohydrates and related molecules: 18, 13
- Oxidative Phosphorylation: 18, 24
- Cysteine Metabolism: 17, 15
- Amino acids and related molecules: 17, 9
- Purine metabolism: 15, 10
- Threonine and Lysine Metabolism: 15, 19
- Fatty Acid Metabolism: 15, 4
- Membrane Lipid Metabolism: 14, 11
- Pentose phosphate pathway: 14, 18
- Carbohydrate Metabolism: 13, 13
- Murein Biosynthesis: 13, 6
- Folate Metabolism: 13, 11
- Lipid Metabolism: 12, 7
- ATP-driven transport: 12, 17
- Citric Acid Cycle: 11, 9
- Glycine and Serine Metabolism: 11, 14
- Histidine metabolism: 11, 3
- Nucleotides and nucleic acids: 10, 7
- Xenobiotic tolerance: 10, 3
- Valine, leucine and isoleucine degradation: 9, 8
- Alanine and Aspartate Metabolism: 9, 15
- Nitrogen metabolism: 9, 7
- Iron uptake and metabolism: 8, 4
- Pyrimidine metabolism: 8, 6
- Glutamate metabolism: 8, 14
- Metabolite Repair: 8, 1
- Alternate Carbon, Levulinate Metabolism: 7, 1
- Starch and sucrose metabolism: 7, 9
- Methylglyoxal Metabolism: 7, 12
- Lysine metabolism: 7, 3
- Secondary transporters: 7, 6
- Fructose and mannose metabolism: 7, 11
- Sterol Biosynthesis: 7, 4
- Central Metabolism: 6, 3
- Transport, ABC system: 6, 9
- Transport of unknown mechanism: 6, 1
- Nucleotides: 6, 4
- Glycine, serine and threonine metabolism: 6, 9
- Alternate Carbon and Nitrogen source, Amines and Polyamines Metabolism: 6, 2
- Pyrimidine catabolism: 6, 2
- Galactose metabolism: 6, 5
- Folate biosynthesis: 6, 1
- Glyoxylate and dicarboxylate metabolism: 6, 9
- Aromatic Compounds Degradation, B Ketoadipate pathway: 5, 1
- Energy Production and Conversion: 5, 6
- Vitamins and Cofactor Biosynthesis: 5, 2
- PEP-dependent transporter: 5, 16
- Cell Wall/Membrane/Envelope Metabolism: 5, 5
- Fatty acid activation: 5, 2
- Fatty Acid Degradation: 4, 2
- Selenoamino acid metabolism: 4, 3
- Redox Metabolism: 4, 5
- Phenylalanine, tyrosine and tryptophan biosynthesis: 4, 4
- Propanoate metabolism: 4, 2
- Aromatic Compound degradation: 4, 2
- Transport, solvent extrusion: 4, 2
- Membrane bioenergetics: 4, 6
- Fatty acid synthesis: 4, 8
- Mannan Metabolism: 4, 1
- Xylan Metabolism: 4, 1
- Glyoxylate Metabolism: 4, 4
- Anaplerotic Reactions: 4, 3
- Riboflavin metabolism: 3, 4
- Purine metabolism (De novo): 3, 4
- Glycerolipid metabolism: 3, 6
- Lysine degradation: 3, 0
- Other Amino Acid Metabolism: 3, 3
- Nicotinate and nicotinamide metabolism: 3, 3
- Cell Envelope Biosynthesis, Cellulose Metabolism: 3, 1
- Lysine biosynthesis: 3, 4
- One carbon pool by folate: 3, 2
- Polyprenyl Metabolism: 3, 2
- Lipids: 3, 7
- Terpenoid backbone biosynthesis: 3, 2
- Inositol phosphate metabolism: 3, 2
- NAD Metabolism: 3, 3
- Thiamine metabolism: 3, 2
- Ubiquinone and other terpenoid-quinone biosynthesis: 2, 1
- Benzoate degradation: 2, 3
- Stickland Reaction: 2, 3
- Tryptophan metabolism: 2, 5
- ROS Detoxification: 2, 2
- Alternate Carbon, Ascorbate and Aldarate Metabolism: 2, 1
- Phosphate and sulfur: 2, 0
- Cholesterol metabolism: 2, 4
- Putative Transporters: 2, 1
- Glucan Metabolism: 2, 1
- Glutathione metabolism: 2, 1
- Biomass and maintenance functions: 2, 3
- TCA cycle: 2, 7
- Gluconeogenesis: 2, 2
- Vitamin B6 metabolism: 2, 1
- Aminosugar metabolism: 2, 4
- 1 2 Propanediol Catabolism: 1, 0
- Urea cycle and metabolism of amino groups: 1, 0
- PHB byosynthesis: 1, 1
- Aminosugars metabolism: 1, 1
- Amino acid metabolism: Valine, Leucine and Isoleucine biosynthesis: 1, 2
- Alternate Carbon, Butanediol Metabolism: 1, 2
- Pyruvate Met: 1, 1
- Vitamins & Cofactor Biosynthesis: 1, 0
- Coenzymes and prosthetic groups: 1, 1
- IMP Biosynthesis: 1, 2
- Ubiquinone Biosynthesis: 1, 0
- Cofactor and Prosthetic Group Biosynthesis, Pantothenate and CoA Biosynthesis: 1, 1
- Sulfur metabolism: 1, 1
- Pentose and glucuronate interconversions: 1, 2
- ARG transport: 1, 1
- Alternate Carbon and Nitrogen source, Ectoine Metabolism: 1, 1
- Alternate Carbon and Nitrogen source, D Amino acids Metabolism: 1, 0
- Pyrimidine Biosynthesis: 1, 1
- Methionine Salvage: 1, 0
- Vitamin B12 and protoheme metabolism: 1, 0
- Teichoic acid biosynthesis: 1, 1
- Sulfite metabolism: 1, 0
- ICIT transport: 1, 1
- Fatty acid elongation: 1, 8
- L-alpha-aminoadipic acid (L-AAA) biosynthesis: 1, 0
- Laminarine Metabolism: 1, 1
- Membrane Metabolism: 1, 1
- Cofactor and Prosthetic Group Biosynthesis, Terpenoid backbone biosynthesis: 1, 1
- Alanine, aspartate and glutamate metabolism: 1, 0
- Other: 1, 0
- ORN transport: 1, 1
- Phenylalanine metabolism: 1, 0
- Aromatic Compounds Degradation, Homogentisate pathway: 1, 0
- Pantothenate and CoA biosynthesis: 1, 0
- CoA Biosynthesis: 1, 1
- Aromatic Compounds Degradation, Phenylacetyl CoA Catabolom: 1, 1
- Translation: 1, 2
- Raffinose Metabolism: 1, 1
- Oxidoreduction of electron transfer metabolites: 1, 2
- Amino sugar and nucleotide sugar metabolism: 1, 1
- Channel-type facilitator: 1, 4

Biomass reaction Biomass reaction: 0.000223 10-Formyltetrahydrofolate + 0.513689 L-Alanine + 0.000223 S-Adenosyl-L-methionine + 0.295792 L-Arginine + 0.241055 L-Asparagine + 0.241055 L-Aspartate + 54.1248 ATP + 0.005205 Calcium + 0.005205 Chloride + 0.000576 Coenzyme A + 0.0001 Co2+ + 0.133508 CTP + 0.000709 Copper + 0.09158 L-Cysteine + 0.026166 DATP + 0.027017 DCTP + 0.027017 DGTP + 0.026166 DTTP + 0.000223 Flavin adenine dinucleotide oxidized + 0.006715 Fe2+ + 0.007808 Iron (Fe3+) + 0.26316 L-Glutamine + 0.26316 L-Glutamate + 0.612638 Glycine + 0.215096 GTP + 48.6015 H2O + 0.094738 L-Histidine + 0.290529 L-Isoleucine + 0.195193 Potassium + 0.450531 L-Leucine + 0.343161 L-Lysine + 0.153686 L-Methionine + 0.008675 Magnesium + 0.000223 5,10-Methylenetetrahydrofolate + 0.000691 Manganese + 0.0001 Menaquinol 8 + 0.001831 Nicotinamide adenine dinucleotide + 0.000447 Nicotinamide adenine dinucleotide phosphate + 0.185265 L-Phenylalanine + 0.221055 L-Proline + 0.000223 Pyridoxal 5'-phosphate + 0.000223 Riboflavin C17H20N4O6 + 0.215792 L-Serine + 0.004338 Sulfate + 0.000223 5,6,7,8-Tetrahydrofolate + 0.000223 Thiamine diphosphate + 0.253687 L-Threonine + 0.056843 L-Tryptophan + 0.137896 L-Tyrosine + 0.1 Undecaprenyl-diphospho-N-acetylmuramoyl-(N-acetylglucosamine)-L-ala-D-glu-meso-2,6-diaminopimeloyl-D-ala-D-ala + 0.144104 UTP + 0.423162 L-Valine + 0.000341 Zinc => 53.95 ADP + 53.95 H+ + 53.9457 Phosphate + 0.773903 Diphosphate